Pathway: Metabolic pathways - Helicobacter felistomachi (part 2 of 3)
KEGG pathway hfi01100
Organism: Helicobacter felistomachi (Prokaryotes > Bacteria > Campylobacterota > Helicobacter)
Derived from the reference map by orthology, which does not show that the pathway is active here.
Only part of this genome's gene assignments is listed here.

C5 isoprenoid biosynthesis, non-mevalonate pathway (module M00096, partly present)
Step 6: 2-C-Methyl-D-erythritol 2,4-cyclodiphosphate <=> 1-Hydroxy-2-methyl-2-butenyl 4-diphosphate. 2-C-Methyl-D-erythritol 2,4-cyclodiphosphate + 2 Reduced ferredoxin <=> 1-Hydroxy-2-methyl-2-butenyl 4-diphosphate + H2O + 2 Oxidized ferredoxin (R08689, EC 1.17.7.1). Catalysed by (E)-4-hydroxy-3-methylbut-2-enyl-diphosphate synthase: ispG (NHP21005_08470). Alternatively: 1-Hydroxy-2-methyl-2-butenyl 4-diphosphate + H2O + Oxidized flavodoxin <=> 2-C-Methyl-D-erythritol 2,4-cyclodiphosphate + Reduced flavodoxin (R10859, EC 1.17.7.3). Catalysed by (E)-4-hydroxy-3-methylbut-2-enyl-diphosphate synthase: ispG.
Step 7: 1-Hydroxy-2-methyl-2-butenyl 4-diphosphate <=> Isopentenyl diphosphate. 1-Hydroxy-2-methyl-2-butenyl 4-diphosphate + 2 Reduced ferredoxin + 2 H+ <=> Isopentenyl diphosphate + 2 Oxidized ferredoxin + H2O (R05884, EC 1.17.7.4). Catalysed by 4-hydroxy-3-methylbut-2-en-1-yl diphosphate reductase: ispH (NHP21005_08350).
Step 8: Isopentenyl diphosphate <=> Dimethylallyl diphosphate. Reaction R01123.

Valine/isoleucine biosynthesis, pyruvate => valine / 2-oxobutanoate => isoleucine (module M00019, partly present)
Step 1: Pyruvate <=> (S)-2-Acetolactate. Reaction R00226.
Step 2: (S)-2-Acetolactate <=> 3-Hydroxy-3-methyl-2-oxobutanoic acid (R05071, EC 1.1.1.86). Catalysed by ketol-acid reductoisomerase: ilvC (NHP21005_03410).
Step 3: 3-Hydroxy-3-methyl-2-oxobutanoic acid => (R)-2,3-Dihydroxy-3-methylbutanoate. (R)-2,3-Dihydroxy-3-methylbutanoate + NADP+ <=> 3-Hydroxy-3-methyl-2-oxobutanoic acid + NADPH + H+ (R04440, EC 1.1.1.86). Catalysed by ketol-acid reductoisomerase: ilvC.
- Alternative to steps 2-3: (S)-2-Acetolactate => (R)-2,3-Dihydroxy-3-methylbutanoate. (R)-2,3-Dihydroxy-3-methylbutanoate + NADP+ <=> (S)-2-Acetolactate + NADPH + H+ (R04439, EC 1.1.1.86). Catalysed by ketol-acid reductoisomerase: ilvC.
Step 4: (R)-2,3-Dihydroxy-3-methylbutanoate <=> 3-Methyl-2-oxobutanoic acid. Reaction R04441.
Step 5: 3-Methyl-2-oxobutanoic acid <=> L-Valine. L-Valine + 2-Oxoglutarate <=> 3-Methyl-2-oxobutanoic acid + L-Glutamate (R01214, EC 2.6.1.42). Catalysed by branched-chain amino acid aminotransferase: ilvE (NHP21005_06540).
Step 6: New starting compound: 2-Oxobutanoate <=> (S)-2-Aceto-2-hydroxybutanoate. Reaction R08648.
Step 7: (S)-2-Aceto-2-hydroxybutanoate <=> (R)-3-Hydroxy-3-methyl-2-oxopentanoate (R05069, EC 1.1.1.86). Catalysed by ketol-acid reductoisomerase: ilvC.
Step 8: (R)-3-Hydroxy-3-methyl-2-oxopentanoate => (R)-2,3-Dihydroxy-3-methylpentanoate. (R)-2,3-Dihydroxy-3-methylpentanoate + NADP+ <=> (R)-3-Hydroxy-3-methyl-2-oxopentanoate + NADPH + H+ (R05068, EC 1.1.1.86). Catalysed by ketol-acid reductoisomerase: ilvC.
Step 9: (R)-2,3-Dihydroxy-3-methylpentanoate <=> (S)-3-Methyl-2-oxopentanoic acid. Reaction R05070.
Step 10: (S)-3-Methyl-2-oxopentanoic acid <=> L-Isoleucine. L-Isoleucine + 2-Oxoglutarate <=> (S)-3-Methyl-2-oxopentanoic acid + L-Glutamate (R02199, EC 2.6.1.42). Catalysed by branched-chain amino acid aminotransferase: ilvE.

Lysine biosynthesis, succinyl-DAP pathway, aspartate => lysine (module M00016, partly present)
Step 1: L-Aspartate <=> 4-Phospho-L-aspartate. Reaction R00480 (lysC), as in step 1 of module M00018.
Step 2: 4-Phospho-L-aspartate <=> L-Aspartate 4-semialdehyde. Reaction R02291 (asd), as in step 2 of module M00018.
Step 3: L-Aspartate 4-semialdehyde <=> (2S,4S)-4-Hydroxy-2,3,4,5-tetrahydrodipicolinate. L-Aspartate 4-semialdehyde + Pyruvate <=> (2S,4S)-4-Hydroxy-2,3,4,5-tetrahydrodipicolinate + H2O (R10147, EC 4.3.3.7). Catalysed by 4-hydroxy-tetrahydrodipicolinate synthase: dapA (NHP21005_00690).
Step 4: (2S,4S)-4-Hydroxy-2,3,4,5-tetrahydrodipicolinate <=> 2,3,4,5-Tetrahydrodipicolinate. 2,3,4,5-Tetrahydrodipicolinate + NAD+ + H2O <=> (2S,4S)-4-Hydroxy-2,3,4,5-tetrahydrodipicolinate + NADH + H+ (R04198, EC 1.17.1.8). Catalysed by 4-hydroxy-tetrahydrodipicolinate reductase: dapB (NHP21005_03580). Alternatively: 2,3,4,5-Tetrahydrodipicolinate + NADP+ + H2O <=> (2S,4S)-4-Hydroxy-2,3,4,5-tetrahydrodipicolinate + NADPH + H+ (R04199, EC 1.17.1.8). Catalysed by 4-hydroxy-tetrahydrodipicolinate reductase: dapB.
Step 5: 2,3,4,5-Tetrahydrodipicolinate <=> N-Succinyl-2-L-amino-6-oxoheptanedioate. Succinyl-CoA + 2,3,4,5-Tetrahydrodipicolinate + H2O <=> CoA + N-Succinyl-2-L-amino-6-oxoheptanedioate (R04365, EC 2.3.1.117). Catalysed by 2,3,4,5-tetrahydropyridine-2,6-dicarboxylate N-succinyltransferase: dapD (NHP21005_08460).
Step 6: N-Succinyl-2-L-amino-6-oxoheptanedioate <=> N-Succinyl-LL-2,6-diaminoheptanedioate. Reaction R04475.
Step 7: N-Succinyl-LL-2,6-diaminoheptanedioate <=> LL-2,6-Diaminoheptanedioate. Reaction R02734.
Step 8: LL-2,6-Diaminoheptanedioate <=> meso-2,6-Diaminoheptanedioate (R02735, EC 5.1.1.7). Catalysed by diaminopimelate epimerase: dapF (NHP21005_14320).
Step 9: meso-2,6-Diaminoheptanedioate <=> L-Lysine. Reaction R00451.

Pimeloyl-ACP biosynthesis, BioC-BioH pathway, malonyl-ACP => pimeloyl-ACP (module M00572, partly present)
Step 1: Malonyl-[acyl-carrier protein] <=> Malonyl-[acp] methyl ester. S-Adenosyl-L-methionine + Malonyl-[acyl-carrier protein] <=> S-Adenosyl-L-homocysteine + Malonyl-[acp] methyl ester (R09543, EC 2.1.1.197). Catalysed by malonyl-CoA O-methyltransferase: bioC (NHP21005_00590).
Step 2: Malonyl-[acp] methyl ester <=> 3-Ketoglutaryl-[acp] methyl ester. Malonyl-[acp] methyl ester + Malonyl-[acyl-carrier protein] <=> 3-Ketoglutaryl-[acp] methyl ester + CO2 + Acyl-carrier protein (R10115, EC 2.3.1.179). Catalysed by 3-oxoacyl-[acyl-carrier-protein] synthase II: fabB (NHP21005_10620).
Step 3: 3-Ketoglutaryl-[acp] methyl ester <=> 3-Hydroxyglutaryl-[acp] methyl ester. 3-Ketoglutaryl-[acp] methyl ester + NADPH + H+ <=> 3-Hydroxyglutaryl-[acp] methyl ester + NADP+ (R10116, EC 1.1.1.100). Catalysed by 3-oxoacyl-[acyl-carrier protein] reductase: fabG (NHP21005_10640).
Step 4: 3-Hydroxyglutaryl-[acp] methyl ester <=> Enoylglutaryl-[acp] methyl ester. 3-Hydroxyglutaryl-[acp] methyl ester <=> Enoylglutaryl-[acp] methyl ester + H2O (R10117, EC 4.2.1.59). Catalysed by 3-hydroxyacyl-[acyl-carrier-protein] dehydratase: fabZ (NHP21005_07340).
Step 5: Enoylglutaryl-[acp] methyl ester <=> Glutaryl-[acp] methyl ester. Reaction R10118.
Step 6: Glutaryl-[acp] methyl ester <=> 3-Ketopimeloyl-[acp] methyl ester. Glutaryl-[acp] methyl ester + Malonyl-[acyl-carrier protein] <=> 3-Ketopimeloyl-[acp] methyl ester + CO2 + Acyl-carrier protein (R10119, EC 2.3.1.179). Catalysed by 3-oxoacyl-[acyl-carrier-protein] synthase II: fabB.
Step 7: 3-Ketopimeloyl-[acp] methyl ester <=> 3-Hydroxypimeloyl-[acp] methyl ester. 3-Ketopimeloyl-[acp] methyl ester + NADPH + H+ <=> 3-Hydroxypimeloyl-[acp] methyl ester + NADP+ (R10120, EC 1.1.1.100). Catalysed by 3-oxoacyl-[acyl-carrier protein] reductase: fabG.
Step 8: 3-Hydroxypimeloyl-[acp] methyl ester <=> Enoylpimeloyl-[acp] methyl ester. 3-Hydroxypimeloyl-[acp] methyl ester <=> Enoylpimeloyl-[acp] methyl ester + H2O (R10121, EC 4.2.1.59). Catalysed by 3-hydroxyacyl-[acyl-carrier-protein] dehydratase: fabZ.
Step 9: Enoylpimeloyl-[acp] methyl ester <=> Pimeloyl-[acyl-carrier protein] methyl ester. Reaction R10122.
Step 10: Pimeloyl-[acyl-carrier protein] methyl ester <=> Pimeloyl-[acyl-carrier protein]. Reaction R09725.

Riboflavin biosynthesis, plants and bacteria, GTP => riboflavin/FMN/FAD (module M00125, partly present)
Step 1: GTP <=> 2,5-Diamino-6-(5-phospho-D-ribosylamino)pyrimidin-4(3H)-one. GTP + 4 H2O <=> Formate + 2,5-Diamino-6-(5-phospho-D-ribosylamino)pyrimidin-4(3H)-one + 2 Orthophosphate (R00425, EC 3.5.4.25). Catalysed by GTP cyclohydrolase II: ribA (NHP21005_15750); 3,4-dihydroxy 2-butanone 4-phosphate synthase / GTP cyclohydrolase II: ribB (NHP21005_17610).
Step 2: 2,5-Diamino-6-(5-phospho-D-ribosylamino)pyrimidin-4(3H)-one <=> 5-Amino-6-(5'-phosphoribosylamino)uracil. 2,5-Diamino-6-(5-phospho-D-ribosylamino)pyrimidin-4(3H)-one + H2O <=> 5-Amino-6-(5'-phosphoribosylamino)uracil + Ammonia (R03459, EC 3.5.4.26). Catalysed by diaminohydroxyphosphoribosylaminopyrimidine deaminase / 5-amino-6-(5-phosphoribosylamino)uracil reductase: ribG (NHP21005_14820).
Step 3: 5-Amino-6-(5'-phosphoribosylamino)uracil <=> 5-Amino-6-(5'-phospho-D-ribitylamino)uracil. 5-Amino-6-(5'-phospho-D-ribitylamino)uracil + NADP+ <=> 5-Amino-6-(5'-phosphoribosylamino)uracil + NADPH + H+ (R03458, EC 1.1.1.193). Catalysed by diaminohydroxyphosphoribosylaminopyrimidine deaminase / 5-amino-6-(5-phosphoribosylamino)uracil reductase: ribG.
Step 4: 5-Amino-6-(5'-phospho-D-ribitylamino)uracil <=> 5-Amino-6-(1-D-ribitylamino)uracil. Reaction R07280.
Step 5: New starting compound: D-Ribulose 5-phosphate <=> L-3,4-Dihydroxybutan-2-one 4-phosphate. D-Ribulose 5-phosphate <=> L-3,4-Dihydroxybutan-2-one 4-phosphate + Formate (R07281, EC 4.1.99.12). Catalysed by 3,4-dihydroxy 2-butanone 4-phosphate synthase / GTP cyclohydrolase II: ribB.
Step 6: 5-Amino-6-(1-D-ribitylamino)uracil + L-3,4-Dihydroxybutan-2-one 4-phosphate <=> 6,7-Dimethyl-8-(D-ribityl)lumazine. 5-Amino-6-(1-D-ribitylamino)uracil + L-3,4-Dihydroxybutan-2-one 4-phosphate <=> 6,7-Dimethyl-8-(D-ribityl)lumazine + 2 H2O + Orthophosphate (R04457, EC 2.5.1.78). Catalysed by 6,7-dimethyl-8-ribityllumazine synthase: ribH (NHP21005_01490).
Step 7: 6,7-Dimethyl-8-(D-ribityl)lumazine <=> Riboflavin. 2 6,7-Dimethyl-8-(D-ribityl)lumazine <=> Riboflavin + 5-Amino-6-(1-D-ribitylamino)uracil (R00066, EC 2.5.1.9). Catalysed by riboflavin synthase: ribC (NHP21005_07090).
Step 8: Riboflavin <=> FMN. Reaction R00549.
Step 9: FMN <=> FAD. Reaction R00161.

De novo pyrimidine biosynthesis, glutamine (+ PRPP) => UMP (module M00051, partly present)
Step 1: L-Glutamine <=> Carbamoyl phosphate. 2 ATP + L-Glutamine + HCO3- + H2O <=> 2 ADP + Orthophosphate + L-Glutamate + Carbamoyl phosphate (R00575, EC 6.3.5.5). Catalysed by carbamoyl-phosphate synthase large subunit: carB (NHP21005_13840); carbamoyl-phosphate synthase small subunit: pyrAa (NHP21005_11940).
Step 2: Carbamoyl phosphate <=> N-Carbamoyl-L-aspartate. Carbamoyl phosphate + L-Aspartate <=> Orthophosphate + N-Carbamoyl-L-aspartate (R01397, EC 2.1.3.2). Catalysed by aspartate carbamoyltransferase catalytic subunit: pyrB (NHP21005_09040).
Step 3: N-Carbamoyl-L-aspartate <=> (S)-Dihydroorotate. (S)-Dihydroorotate + H2O <=> N-Carbamoyl-L-aspartate (R01993, EC 3.5.2.3). Catalysed by dihydroorotase: NHP21005_06500, pyrC (NHP21005_16120).
Step 4: (S)-Dihydroorotate <=> Orotate. (S)-Dihydroorotate + Quinone <=> Orotate + Hydroquinone (R01868, EC 1.3.5.2). Catalysed by dihydroorotate dehydrogenase: pyrD (NHP21005_00670).
Step 5: Orotate + 5-Phospho-alpha-D-ribose 1-diphosphate <=> Orotidine 5'-phosphate. Orotidine 5'-phosphate + Diphosphate <=> Orotate + 5-Phospho-alpha-D-ribose 1-diphosphate (R01870, EC 2.4.2.10). Catalysed by orotate phosphoribosyltransferase: pyrE (NHP21005_00630).
Step 6: Orotidine 5'-phosphate <=> UMP. Orotidine 5'-phosphate <=> UMP + CO2 (R00965, EC 4.1.1.23). Catalysed by orotidine-5'-phosphate decarboxylase: pyrF (NHP21005_01510).

Pyrimidine ribonucleotide biosynthesis, UMP => UDP/UTP,CDP/CTP (module M00052, partly present)
Step 1: UMP <=> UDP. Reaction R00158.
Step 2: UDP <=> UTP. ATP + UDP <=> ADP + UTP (R00156, EC 2.7.4.6). Catalysed by nucleoside-diphosphate kinase: ndk.
Step 3: UTP <=> CTP. ATP + UTP + Ammonia <=> ADP + Orthophosphate + CTP (R00571, EC 6.3.4.2). Catalysed by CTP synthase: pyrG (NHP21005_01360). Alternatively: ATP + UTP + L-Glutamine + H2O <=> ADP + Orthophosphate + CTP + L-Glutamate (R00573, EC 6.3.4.2). Catalysed by CTP synthase: pyrG.
Step 4: CTP <=> CDP. ATP + CDP <=> ADP + CTP (R00570, EC 2.7.4.6). Catalysed by nucleoside-diphosphate kinase: ndk.

NAD biosynthesis, aspartate => quinolinate => NAD (module M00115, partly present)
Step 1: L-Aspartate <=> Iminoaspartate. Reaction R00481 or R07410 or R07407.
Step 2: Iminoaspartate <=> Quinolinate. Quinolinate + 2 H2O + Orthophosphate <=> Iminoaspartate + Glycerone phosphate (R04292, EC 2.5.1.72). Catalysed by quinolinate synthase: nadA (NHP21005_07730).
Step 3: Quinolinate <=> Nicotinate D-ribonucleotide. Nicotinate D-ribonucleotide + Diphosphate + CO2 <=> Quinolinate + 5-Phospho-alpha-D-ribose 1-diphosphate (R03348, EC 2.4.2.19). Catalysed by nicotinate-nucleotide pyrophosphorylase (carboxylating): nadC (NHP21005_07720).
Step 4: Nicotinate D-ribonucleotide <=> Deamino-NAD+. ATP + Nicotinate D-ribonucleotide <=> Diphosphate + Deamino-NAD+ (R03005, EC 2.7.7.18). Catalysed by nicotinate-nucleotide adenylyltransferase: nadD (NHP21005_13520).
Step 5: Deamino-NAD+ <=> NAD+. ATP + Deamino-NAD+ + Ammonia <=> AMP + Diphosphate + NAD+ (R00189, EC 6.3.1.5). Catalysed by NAD+ synthase: nadE (NHP21005_02570).

Pantothenate biosynthesis, valine/L-aspartate => pantothenate (module M00119, partly present)
Step 1: L-Valine <=> 3-Methyl-2-oxobutanoic acid. Reaction R01214 (ilvE), as in step 5 of module M00019.
Step 2: 3-Methyl-2-oxobutanoic acid <=> 2-Dehydropantoate. 5,10-Methylenetetrahydrofolate + 3-Methyl-2-oxobutanoic acid + H2O <=> Tetrahydrofolate + 2-Dehydropantoate (R01226, EC 2.1.2.11). Catalysed by 3-methyl-2-oxobutanoate hydroxymethyltransferase: panB (NHP21005_01310).
Step 3: 2-Dehydropantoate <=> (R)-Pantoate. Reaction R02472.
Step 4: New starting compound: L-Aspartate <=> beta-Alanine. L-Aspartate <=> beta-Alanine + CO2 (R00489, EC 4.1.1.11, 4.1.1.15). Catalysed by aspartate 1-decarboxylase: panD (NHP21005_17680); glutamate decarboxylase: NHP21005_15510.
Step 5: (R)-Pantoate + beta-Alanine <=> Pantothenate. ATP + (R)-Pantoate + beta-Alanine <=> AMP + Diphosphate + Pantothenate (R02473, EC 6.3.2.1). Catalysed by pantoate--beta-alanine ligase: panC (NHP21005_01520).

Fatty acid biosynthesis, initiation (module M00082, partly present)
Step 1: Acetyl-CoA <=> Malonyl-CoA. ATP + Acetyl-CoA + HCO3- <=> ADP + Orthophosphate + Malonyl-CoA (R00742, EC 6.4.1.2). Catalysed by acetyl-CoA carboxylase, biotin carboxylase subunit: accC_1 (NHP21005_05020), accC_2 (NHP21005_12320); acetyl-CoA carboxylase carboxyl transferase subunit beta: accD (NHP21005_17400); acetyl-CoA carboxylase biotin carboxyl carrier protein: accB (NHP21005_05030).
Step 2: Malonyl-CoA <=> Malonyl-[acyl-carrier protein]. Malonyl-CoA + Acyl-carrier protein <=> CoA + Malonyl-[acyl-carrier protein] (R01626, EC 2.3.1.39). Catalysed by [acyl-carrier-protein] S-malonyltransferase: fabD (NHP21005_18540).
Step 3: From the substrate of step 1: Acetyl-CoA <=> Acetyl-[acyl-carrier protein]. Reaction R01624.
Step 4: Acetyl-[acyl-carrier protein] + Malonyl-[acyl-carrier protein] <=> Acetoacetyl-[acp]. Acetyl-[acyl-carrier protein] + Malonyl-[acyl-carrier protein] <=> Acetoacetyl-[acp] + CO2 + Acyl-carrier protein (R04355, EC 2.3.1.179). Catalysed by 3-oxoacyl-[acyl-carrier-protein] synthase II: fabB.
- Alternative to steps 3-4: Acetyl-CoA + Malonyl-[acyl-carrier protein] <=> Acetoacetyl-[acp]. Acetyl-CoA + Malonyl-[acyl-carrier protein] <=> Acetoacetyl-[acp] + CoA + CO2 (R10707, EC 2.3.1.180). Catalysed by 3-oxoacyl-[acyl-carrier-protein] synthase III: fabH (NHP21005_14620).

Molybdenum cofactor biosynthesis, GTP => molybdenum cofactor (module M00880, partly present)
Step 1: GTP <=> (8S)-3',8-Cyclo-7,8-dihydroguanosine 5'-triphosphate. GTP + S-Adenosyl-L-methionine + Reduced acceptor <=> (8S)-3',8-Cyclo-7,8-dihydroguanosine 5'-triphosphate + 5'-Deoxyadenosine + L-Methionine + Acceptor (R09394, EC 4.1.99.22). Catalysed by GTP 3',8-cyclase: moaA (NHP21005_12630).
Step 2: (8S)-3',8-Cyclo-7,8-dihydroguanosine 5'-triphosphate <=> Precursor Z. (8S)-3',8-Cyclo-7,8-dihydroguanosine 5'-triphosphate + H2O <=> Precursor Z + Diphosphate (R11372, EC 4.6.1.17). Catalysed by cyclic pyranopterin monophosphate synthase: moaC (NHP21005_15800).
Step 3: Precursor Z <=> Molybdopterin. Precursor Z + 2 Thiocarboxy-[sulfur-carrier protein] <=> Molybdopterin + 2 Sulfur-carrier protein (R09395, EC 2.8.1.12). Catalysed by molybdopterin synthase catalytic subunit: moaE (NHP21005_15780).
Step 4: Molybdopterin <=> Adenylated molybdopterin. ATP + Molybdopterin <=> Diphosphate + Adenylated molybdopterin (R09726, EC 2.7.7.75). Catalysed by molybdopterin adenylyltransferase: mog (NHP21005_15790).
Step 5: Adenylated molybdopterin <=> Molybdoenzyme molybdenum cofactor. Reaction R09735.

CMP-Pse5Ac7Ac biosynthesis, UDP-GlcNAc => CMP-Pse5Ac7Ac (module M01007, partly present)
Step 1: UDP-N-acetyl-alpha-D-glucosamine <=> UDP-2-acetamido-2,6-dideoxy-beta-L-arabino-hexos-4-ulose. UDP-N-acetyl-alpha-D-glucosamine <=> UDP-2-acetamido-2,6-dideoxy-beta-L-arabino-hexos-4-ulose + H2O (R09697, EC 4.2.1.115). Catalysed by UDP-N-acetylglucosamine 4,6-dehydratase: pseB (NHP21005_04540).
Step 2: UDP-2-acetamido-2,6-dideoxy-beta-L-arabino-hexos-4-ulose <=> UDP-4-amino-4,6-dideoxy-N-acetyl-beta-L-altrosamine. UDP-4-amino-4,6-dideoxy-N-acetyl-beta-L-altrosamine + 2-Oxoglutarate <=> UDP-2-acetamido-2,6-dideoxy-beta-L-arabino-hexos-4-ulose + L-Glutamate (R09825, EC 2.6.1.92). Catalysed by UDP-4-amino-4,6-dideoxy-L-N-acetyl-beta-L-altrosamine transaminase: NHP21005_14780.
Step 3: UDP-4-amino-4,6-dideoxy-N-acetyl-beta-L-altrosamine <=> UDP-2,4-bis(acetamido)-2,4,6-trideoxy-beta-L-altropyranose. UDP-4-amino-4,6-dideoxy-N-acetyl-beta-L-altrosamine + Acetyl-CoA <=> UDP-2,4-bis(acetamido)-2,4,6-trideoxy-beta-L-altropyranose + CoA (R09842, EC 2.3.1.202). Catalysed by UDP-4-amino-4,6-dideoxy-N-acetyl-beta-L-altrosamine N-acetyltransferase: pseH (NHP21005_02360).
Step 4: UDP-2,4-bis(acetamido)-2,4,6-trideoxy-beta-L-altropyranose <=> 2,4-Bis(acetamido)-2,4,6-trideoxy-beta-L-altropyranose. Reaction R09834.
Step 5: 2,4-Bis(acetamido)-2,4,6-trideoxy-beta-L-altropyranose <=> Pseudaminic acid. 2,4-Bis(acetamido)-2,4,6-trideoxy-beta-L-altropyranose + Phosphoenolpyruvate + H2O <=> Pseudaminic acid + Orthophosphate (R09841, EC 2.5.1.97). Catalysed by pseudaminic acid synthase: neuB (NHP21005_02350).
Step 6: Pseudaminic acid <=> CMP-pseudaminic acid. Reaction R09843.

CMP-KDO biosynthesis, ribulose-5P => CMP-KDO (module M00063, partly present)
Step 1: D-Ribulose 5-phosphate <=> D-Arabinose 5-phosphate. D-Arabinose 5-phosphate <=> D-Ribulose 5-phosphate (R01530, EC 5.3.1.13). Catalysed by arabinose-5-phosphate isomerase: kpsF (NHP21005_17120).
Step 2: D-Arabinose 5-phosphate <=> 3-Deoxy-D-manno-octulosonate 8-phosphate. 3-Deoxy-D-manno-octulosonate 8-phosphate + Orthophosphate <=> Phosphoenolpyruvate + D-Arabinose 5-phosphate + H2O (R03254, EC 2.5.1.55). Catalysed by 2-dehydro-3-deoxyphosphooctonate aldolase (KDO 8-P synthase): kdsA (NHP21005_01500).
Step 3: 3-Deoxy-D-manno-octulosonate 8-phosphate <=> 3-Deoxy-D-manno-octulosonate. Reaction R03350.
Step 4: 3-Deoxy-D-manno-octulosonate <=> CMP-3-deoxy-D-manno-octulosonate. CTP + 3-Deoxy-D-manno-octulosonate <=> Diphosphate + CMP-3-deoxy-D-manno-octulosonate (R03351, EC 2.7.7.38). Catalysed by 3-deoxy-manno-octulosonate cytidylyltransferase (CMP-KDO synthetase): kdsB (NHP21005_06250).

C1-unit interconversion, prokaryotes (module M00140, partly present)
Step 1: Tetrahydrofolate <=> 5,10-Methylenetetrahydrofolate. 5,10-Methylenetetrahydrofolate + Glycine + H2O <=> Tetrahydrofolate + L-Serine (R00945, EC 2.1.2.1). Catalysed by glycine hydroxymethyltransferase: glyA (NHP21005_00080).
Step 2: 5,10-Methylenetetrahydrofolate <=> 5,10-Methenyltetrahydrofolate. 5,10-Methylenetetrahydrofolate + NADP+ <=> 5,10-Methenyltetrahydrofolate + NADPH (R01220, EC 1.5.1.5). Catalysed by methylenetetrahydrofolate dehydrogenase (NADP+) / methenyltetrahydrofolate cyclohydrolase: folD (NHP21005_15070).
Step 3: 5,10-Methenyltetrahydrofolate <=> 10-Formyltetrahydrofolate. 5,10-Methenyltetrahydrofolate + H2O <=> 10-Formyltetrahydrofolate + H+ (R01655, EC 3.5.4.9). Catalysed by methylenetetrahydrofolate dehydrogenase (NADP+) / methenyltetrahydrofolate cyclohydrolase: folD.
Step 4: 10-Formyltetrahydrofolate <=> Tetrahydrofolate. Reaction R00943.

Menaquinone biosynthesis, modified futalosine pathway (module M00931, partly present)
Step 1: Chorismate <=> 3-[(1-Carboxyvinyl)oxy]benzoate. Chorismate <=> 3-[(1-Carboxyvinyl)oxy]benzoate + H2O (R10666, EC 4.2.1.151). Catalysed by chorismate dehydratase: mqnA (NHP21005_12130).
Step 2: 3-[(1-Carboxyvinyl)oxy]benzoate <=> 6-Amino-6-deoxyfutalosine. S-Adenosyl-L-methionine + 3-[(1-Carboxyvinyl)oxy]benzoate + H2O <=> 6-Amino-6-deoxyfutalosine + L-Methionine + HCO3- (R10667, EC 2.5.1.120). Catalysed by aminodeoxyfutalosine synthase: mqnE (NHP21005_12620).
Step 3: 6-Amino-6-deoxyfutalosine <=> Dehypoxanthine futalosine. 6-Amino-6-deoxyfutalosine + H2O <=> Dehypoxanthine futalosine + Adenine (R10668, EC 3.2.2.30). Catalysed by adenosylhomocysteine/aminodeoxyfutalosine nucleosidase: mtnN (NHP21005_08370).
Step 4: Dehypoxanthine futalosine <=> Cyclic dehypoxanthine futalosine. Reaction R08588.
Step 5: Cyclic dehypoxanthine futalosine <=> 1,4-Dihydroxy-6-naphthoate. Reaction R08589.

Serine biosynthesis, glycerate-3P => serine (module M00020, partly present)
Step 1: 3-Phospho-D-glycerate <=> 3-Phosphonooxypyruvate. 3-Phospho-D-glycerate + NAD+ <=> 3-Phosphonooxypyruvate + NADH + H+ (R01513, EC 1.1.1.95). Catalysed by D-3-phosphoglycerate dehydrogenase / 2-oxoglutarate reductase: serA (NHP21005_05370).
Step 2: 3-Phosphonooxypyruvate <=> O-Phospho-L-serine. Reaction R04173.
Step 3: O-Phospho-L-serine <=> L-Serine. O-Phospho-L-serine + H2O <=> L-Serine + Orthophosphate (R00582, EC 3.1.3.3). Catalysed by phosphoserine phosphatase: serB (NHP21005_07000).

Polyamine biosynthesis, arginine => agmatine => putrescine => spermidine (module M00133, partly present)
Step 1: L-Arginine <=> Agmatine. L-Arginine <=> Agmatine + CO2 (R00566, EC 4.1.1.19). Catalysed by arginine decarboxylase: speA (NHP21005_14420).
Step 2: Agmatine <=> Putrescine. Reaction R01157.
Step 3: New starting compound: S-Adenosyl-L-methionine <=> S-Adenosylmethioninamine. Reaction R00178.
Step 4: S-Adenosylmethioninamine + Putrescine <=> Spermidine. S-Adenosylmethioninamine + Putrescine <=> 5'-Methylthioadenosine + Spermidine (R01920, EC 2.5.1.16). Catalysed by spermidine synthase: speE (NHP21005_16360).

GDP-DDmanHep biosynthesis, sedoheptulose-7P => GDP-DDmanHep (module M01028, partly present)
Step 1: Sedoheptulose 7-phosphate <=> D-glycero-alpha-D-manno-Heptose 7-phosphate (R09769, EC 5.3.1.28). Catalysed by D-sedoheptulose 7-phosphate isomerase: gmhA.
Step 2: D-glycero-alpha-D-manno-Heptose 7-phosphate <=> D-glycero-alpha-D-manno-Heptose 1,7-bisphosphate. Reaction R09770.
Step 3: D-glycero-alpha-D-manno-Heptose 1,7-bisphosphate <=> D-glycero-alpha-D-manno-Heptose 1-phosphate. D-glycero-alpha-D-manno-Heptose 1,7-bisphosphate + H2O <=> D-glycero-alpha-D-manno-Heptose 1-phosphate + Orthophosphate (R09771, EC 3.1.3.83). Catalysed by D-glycero-D-manno-heptose 1,7-bisphosphate phosphatase: gmhB.
Step 4: D-glycero-alpha-D-manno-Heptose 1-phosphate <=> GDP-D-glycero-alpha-D-manno-heptose. Reaction R09772.

GDP-Man biosynthesis, Man => GDP-Man (module M01015, partly present)
Step 1: D-Mannose <=> D-Mannose 6-phosphate. Reaction R01326.
Step 2: D-Mannose 6-phosphate <=> D-Mannose 1-phosphate (R01818, EC 5.4.2.8). Catalysed by phosphomannomutase / phosphoglucomutase: NHP21005_02000.
Step 3: D-Mannose 1-phosphate <=> GDP-mannose. GTP + D-Mannose 1-phosphate <=> Diphosphate + GDP-mannose (R00885, EC 2.7.7.13). Catalysed by mannose-1-phosphate guanylyltransferase: manC (NHP21005_14360).

Further reactions
- Acetoacetyl-[acp] <=> (3R)-3-Hydroxybutanoyl-[acyl-carrier protein]. (3R)-3-Hydroxybutanoyl-[acyl-carrier protein] + NADP+ <=> Acetoacetyl-[acp] + NADPH + H+ (R04533, EC 1.1.1.100). Catalysed by 3-oxoacyl-[acyl-carrier protein] reductase: fabG.
- (3R)-3-Hydroxybutanoyl-[acyl-carrier protein] <=> But-2-enoyl-[acyl-carrier protein]. (3R)-3-Hydroxybutanoyl-[acyl-carrier protein] <=> But-2-enoyl-[acyl-carrier protein] + H2O (R04428, EC 4.2.1.59). Catalysed by 3-hydroxyacyl-[acyl-carrier-protein] dehydratase: fabZ.
- Butyryl-[acp] + Malonyl-[acyl-carrier protein] <=> 3-Oxohexanoyl-[acp]. Butyryl-[acp] + Malonyl-[acyl-carrier protein] <=> 3-Oxohexanoyl-[acp] + CO2 + Acyl-carrier protein (R04952, EC 2.3.1.179). Catalysed by 3-oxoacyl-[acyl-carrier-protein] synthase II: fabB.
- 3-Oxohexanoyl-[acp] <=> (3R)-3-Hydroxyhexanoyl-[acyl-carrier protein]. (3R)-3-Hydroxyhexanoyl-[acyl-carrier protein] + NADP+ <=> 3-Oxohexanoyl-[acp] + NADPH + H+ (R04953, EC 1.1.1.100). Catalysed by 3-oxoacyl-[acyl-carrier protein] reductase: fabG.
- (3R)-3-Hydroxyhexanoyl-[acyl-carrier protein] <=> trans-Hex-2-enoyl-[acp]. (3R)-3-Hydroxyhexanoyl-[acyl-carrier protein] <=> trans-Hex-2-enoyl-[acp] + H2O (R04954, EC 4.2.1.59). Catalysed by 3-hydroxyacyl-[acyl-carrier-protein] dehydratase: fabZ.
- Hexanoyl-[acp] + Malonyl-[acyl-carrier protein] <=> 3-Oxooctanoyl-[acp]. Hexanoyl-[acp] + Malonyl-[acyl-carrier protein] <=> 3-Oxooctanoyl-[acp] + CO2 + Acyl-carrier protein (R04957, EC 2.3.1.179). Catalysed by 3-oxoacyl-[acyl-carrier-protein] synthase II: fabB.
- 3-Oxooctanoyl-[acp] <=> (3R)-3-Hydroxyoctanoyl-[acyl-carrier protein]. (3R)-3-Hydroxyoctanoyl-[acyl-carrier protein] + NADP+ <=> 3-Oxooctanoyl-[acp] + NADPH + H+ (R04536, EC 1.1.1.100). Catalysed by 3-oxoacyl-[acyl-carrier protein] reductase: fabG.
- (3R)-3-Hydroxyoctanoyl-[acyl-carrier protein] <=> trans-Oct-2-enoyl-[acp]. (3R)-3-Hydroxyoctanoyl-[acyl-carrier protein] <=> trans-Oct-2-enoyl-[acp] + H2O (R04537, EC 4.2.1.59). Catalysed by 3-hydroxyacyl-[acyl-carrier-protein] dehydratase: fabZ.
- Octanoyl-[acp] + Malonyl-[acyl-carrier protein] <=> 3-Oxodecanoyl-[acp]. Octanoyl-[acp] + Malonyl-[acyl-carrier protein] <=> 3-Oxodecanoyl-[acp] + CO2 + Acyl-carrier protein (R04960, EC 2.3.1.179). Catalysed by 3-oxoacyl-[acyl-carrier-protein] synthase II: fabB.
- 3-Oxodecanoyl-[acp] <=> (3R)-3-Hydroxydecanoyl-[acyl-carrier protein]. (3R)-3-Hydroxydecanoyl-[acyl-carrier protein] + NADP+ <=> 3-Oxodecanoyl-[acp] + NADPH (R04534, EC 1.1.1.100). Catalysed by 3-oxoacyl-[acyl-carrier protein] reductase: fabG.
- (3R)-3-Hydroxydecanoyl-[acyl-carrier protein] <=> trans-Dec-2-enoyl-[acp]. (3R)-3-Hydroxydecanoyl-[acyl-carrier protein] <=> trans-Dec-2-enoyl-[acp] + H2O (R04535, EC 4.2.1.59). Catalysed by 3-hydroxyacyl-[acyl-carrier-protein] dehydratase: fabZ.
- Decanoyl-[acp] + Malonyl-[acyl-carrier protein] <=> 3-Oxododecanoyl-[acp]. Decanoyl-[acp] + Malonyl-[acyl-carrier protein] <=> 3-Oxododecanoyl-[acp] + CO2 + Acyl-carrier protein (R04963, EC 2.3.1.179). Catalysed by 3-oxoacyl-[acyl-carrier-protein] synthase II: fabB.
- 3-Oxododecanoyl-[acp] <=> (3R)-3-Hydroxydodecanoyl-[acyl-carrier protein]. (3R)-3-Hydroxydodecanoyl-[acyl-carrier protein] + NADP+ <=> 3-Oxododecanoyl-[acp] + NADPH + H+ (R04964, EC 1.1.1.100). Catalysed by 3-oxoacyl-[acyl-carrier protein] reductase: fabG.
- (3R)-3-Hydroxydodecanoyl-[acyl-carrier protein] <=> trans-Dodec-2-enoyl-[acp]. (3R)-3-Hydroxydodecanoyl-[acyl-carrier protein] <=> trans-Dodec-2-enoyl-[acp] + H2O (R04965, EC 4.2.1.59). Catalysed by 3-hydroxyacyl-[acyl-carrier-protein] dehydratase: fabZ.
- Dodecanoyl-[acyl-carrier protein] + Malonyl-[acyl-carrier protein] <=> 3-Oxotetradecanoyl-[acp]. Dodecanoyl-[acyl-carrier protein] + Malonyl-[acyl-carrier protein] <=> 3-Oxotetradecanoyl-[acp] + CO2 + Acyl-carrier protein (R04726, EC 2.3.1.179). Catalysed by 3-oxoacyl-[acyl-carrier-protein] synthase II: fabB.
- 3-Oxotetradecanoyl-[acp] <=> (3R)-3-Hydroxytetradecanoyl-[acyl-carrier protein]. (3R)-3-Hydroxytetradecanoyl-[acyl-carrier protein] + NADP+ <=> 3-Oxotetradecanoyl-[acp] + NADPH + H+ (R04566, EC 1.1.1.100). Catalysed by 3-oxoacyl-[acyl-carrier protein] reductase: fabG.
- (3R)-3-Hydroxytetradecanoyl-[acyl-carrier protein] <=> trans-Tetradec-2-enoyl-[acp]. (3R)-3-Hydroxytetradecanoyl-[acyl-carrier protein] <=> trans-Tetradec-2-enoyl-[acp] + H2O (R04568, EC 4.2.1.59). Catalysed by 3-hydroxyacyl-[acyl-carrier-protein] dehydratase: fabZ.
- Tetradecanoyl-[acp] + Malonyl-[acyl-carrier protein] <=> 3-Oxohexadecanoyl-[acp]. Tetradecanoyl-[acp] + Malonyl-[acyl-carrier protein] <=> 3-Oxohexadecanoyl-[acp] + CO2 + Acyl-carrier protein (R04968, EC 2.3.1.179). Catalysed by 3-oxoacyl-[acyl-carrier-protein] synthase II: fabB.
- 3-Oxohexadecanoyl-[acp] <=> (3R)-3-Hydroxypalmitoyl-[acyl-carrier protein]. (3R)-3-Hydroxypalmitoyl-[acyl-carrier protein] + NADP+ <=> 3-Oxohexadecanoyl-[acp] + NADPH + H+ (R04543, EC 1.1.1.100). Catalysed by 3-oxoacyl-[acyl-carrier protein] reductase: fabG.
- (3R)-3-Hydroxypalmitoyl-[acyl-carrier protein] <=> trans-Hexadec-2-enoyl-[acp]. (3R)-3-Hydroxypalmitoyl-[acyl-carrier protein] <=> trans-Hexadec-2-enoyl-[acp] + H2O (R04544, EC 4.2.1.59). Catalysed by 3-hydroxyacyl-[acyl-carrier-protein] dehydratase: fabZ.
- 3-Oxohexanoyl-CoA <=> Butanoyl-CoA + Acetyl-CoA. Acetyl-CoA + Butanoyl-CoA <=> CoA + 3-Oxohexanoyl-CoA (R01177, EC 2.3.1.9). Catalysed by acetyl-CoA C-acetyltransferase: fadA (NHP21005_11160).
- Acetoacetyl-CoA <=> Acetyl-CoA. 2 Acetyl-CoA <=> CoA + Acetoacetyl-CoA (R00238, EC 2.3.1.9). Catalysed by acetyl-CoA C-acetyltransferase: fadA.
- 2-Hydroxymuconate <=> gamma-Oxalocrotonate (R03966, EC 5.3.2.6). Catalysed by 4-oxalocrotonate tautomerase: dmpI (NHP21005_01160).
- 2-Hydroxy-5-methyl-cis,cis-muconate <=> 2-Oxo-5-methyl-cis-muconate (R05389, EC 5.3.2.6). Catalysed by 4-oxalocrotonate tautomerase: dmpI.
- Acetyl-CoA <=> Pyruvate. 2 Reduced ferredoxin + Acetyl-CoA + CO2 + 2 H+ <=> 2 Oxidized ferredoxin + Pyruvate + CoA (R01196, EC 1.2.7.1, 1.2.7.11). Catalysed by pyruvate ferredoxin oxidoreductase delta subunit: porD (NHP21005_08990); 2-oxoglutarate/2-oxoacid ferredoxin oxidoreductase subunit alpha: oorA; 2-oxoglutarate/2-oxoacid ferredoxin oxidoreductase subunit beta: oorB.
- Acetyl-CoA <=> Pyruvate. Pyruvate + CoA + Oxidized flavodoxin <=> Acetyl-CoA + CO2 + Reduced flavodoxin (R10866, EC 1.2.8.1). Catalysed by pyruvate synthase (flavodoxin) subunit B: porB (NHP21005_08970); pyruvate synthase (flavodoxin) subunit C: porG (NHP21005_09000); pyruvate synthase (flavodoxin) subunit D: porD.
- 2-Oxoglutarate <=> L-Glutamate. L-Glutamate + NADP+ + H2O <=> 2-Oxoglutarate + Ammonia + NADPH + H+ (R00248, EC 1.4.1.4). Catalysed by glutamate dehydrogenase (NADP+): gdhA (NHP21005_10660).
- 6-(Hydroxymethyl)-7,8-dihydropterin <=> 6-Hydroxymethyl-7,8-dihydropterin diphosphate. ATP + 6-(Hydroxymethyl)-7,8-dihydropterin <=> AMP + 6-Hydroxymethyl-7,8-dihydropterin diphosphate (R03503, EC 2.7.6.3). Catalysed by 2-amino-4-hydroxy-6-hydroxymethyldihydropteridine diphosphokinase: folK (NHP21005_18780).
- 6-(Hydroxymethyl)-7,8-dihydropterin <=> Dihydropteroate. 6-(Hydroxymethyl)-7,8-dihydropterin + 4-Aminobenzoate <=> Dihydropteroate + H2O (R03066, EC 2.5.1.15). Catalysed by dihydropteroate synthase: folP (NHP21005_06290).
- 6-Hydroxymethyl-7,8-dihydropterin diphosphate <=> Dihydropteroate. 6-Hydroxymethyl-7,8-dihydropterin diphosphate + 4-Aminobenzoate <=> Diphosphate + Dihydropteroate (R03067, EC 2.5.1.15). Catalysed by dihydropteroate synthase: folP.
- Dihydropteroate <=> Dihydrofolate. ATP + Dihydropteroate + L-Glutamate <=> ADP + Orthophosphate + Dihydrofolate (R02237, EC 6.3.2.12, 6.3.2.17). Catalysed by dihydrofolate synthase / folylpolyglutamate synthase: folC (NHP21005_00280).
- L-Methionine <=> S-Adenosyl-L-methionine. Orthophosphate + Diphosphate + S-Adenosyl-L-methionine <=> ATP + L-Methionine + H2O (R00177, EC 2.5.1.6). Catalysed by S-adenosylmethionine synthetase: metK (NHP21005_16890).
- 5'-Methylthioadenosine <=> 5-Methylthio-D-ribose. 5'-Methylthioadenosine + H2O <=> Adenine + 5-Methylthio-D-ribose (R01401, EC 3.2.2.9). Catalysed by adenosylhomocysteine/aminodeoxyfutalosine nucleosidase: mtnN.
- 5-Phospho-alpha-D-ribose 1-diphosphate + L-Glutamine <=> 5-Phosphoribosylamine. 5-Phosphoribosylamine + Diphosphate + L-Glutamate <=> L-Glutamine + 5-Phospho-alpha-D-ribose 1-diphosphate + H2O (R01072, EC 2.4.2.14). Catalysed by amidophosphoribosyltransferase: purF (NHP21005_03480).
- 5'-Phosphoribosylglycinamide <=> 5'-Phosphoribosyl-N-formylglycinamide. 10-Formyltetrahydrofolate + 5'-Phosphoribosylglycinamide <=> Tetrahydrofolate + 5'-Phosphoribosyl-N-formylglycinamide (R04325, EC 2.1.2.2). Catalysed by phosphoribosylglycinamide formyltransferase 1: purN (NHP21005_01930).
- 2-(Formamido)-N1-(5'-phosphoribosyl)acetamidine <=> Aminoimidazole ribotide. ATP + 2-(Formamido)-N1-(5'-phosphoribosyl)acetamidine <=> ADP + Orthophosphate + Aminoimidazole ribotide (R04208, EC 6.3.3.1). Catalysed by phosphoribosylformylglycinamidine cyclo-ligase: purM (NHP21005_00540).
- 1-(5'-Phosphoribosyl)-5-amino-4-(N-succinocarboxamide)-imidazole <=> 1-(5'-Phosphoribosyl)-5-amino-4-imidazolecarboxamide. 1-(5'-Phosphoribosyl)-5-amino-4-(N-succinocarboxamide)-imidazole <=> Fumarate + 1-(5'-Phosphoribosyl)-5-amino-4-imidazolecarboxamide (R04559, EC 4.3.2.2). Catalysed by adenylosuccinate lyase: purB.
- trans-Anhydromevalonate 5-phosphate <=> Isopentenyl phosphate. trans-Anhydromevalonate 5-phosphate <=> Isopentenyl phosphate + CO2 (R12895, EC 4.1.1.126). Catalysed by flavin prenyltransferase: paaD (NHP21005_13390).
- 5-Oxopentanoate <=> Glutarate. 5-Oxopentanoate + NAD+ + H2O <=> Glutarate + NADH + H+ (R02401, EC 1.2.1.20). Catalysed by succinate-semialdehyde dehydrogenase / glutarate-semialdehyde dehydrogenase: NHP21005_18170.
- Glutarate + 2-Oxoglutarate <=> (S)-2-Hydroxyglutarate + Succinate. Glutarate + 2-Oxoglutarate + Oxygen <=> (S)-2-Hydroxyglutarate + Succinate + CO2 (R12216, EC 1.14.11.64). Catalysed by glutarate dioxygenase: glaH (NHP21005_18160).
- (S)-2-Hydroxyglutarate <=> 2-Oxoglutarate. (S)-2-Hydroxyglutarate + Quinone <=> 2-Oxoglutarate + Hydroquinone (R12217, EC 1.1.5.13). Catalysed by (S)-2-hydroxyglutarate dehydrogenase: mqo_2 (NHP21005_18150).
- Glycolate + Oxygen <=> Glyoxylate + Hydrogen peroxide (R00475, EC 1.1.3.15). Catalysed by glycolate dehydrogenase FAD-linked subunit: glcD (NHP21005_08940).
- D-Ribulose 1-phosphate <=> Glycerone phosphate. D-Ribulose 1-phosphate <=> Glycerone phosphate + Glycolaldehyde (R12696, EC 4.1.2.17). Catalysed by L-fuculose-phosphate aldolase: fucA (NHP21005_13030).
- Aminoimidazole ribotide <=> 4-Amino-2-methyl-5-(phosphooxymethyl)pyrimidine. Aminoimidazole ribotide + S-Adenosyl-L-methionine <=> 4-Amino-2-methyl-5-(phosphooxymethyl)pyrimidine + 5'-Deoxyadenosine + L-Methionine + Formate + CO (R03472, EC 4.1.99.17). Catalysed by phosphomethylpyrimidine synthase: thiC (NHP21005_15050).
- 4-Amino-5-hydroxymethyl-2-methylpyrimidine diphosphate + 2-(2-Carboxy-4-methylthiazol-5-yl)ethyl phosphate <=> Thiamin monophosphate. 4-Amino-5-hydroxymethyl-2-methylpyrimidine diphosphate + 2-(2-Carboxy-4-methylthiazol-5-yl)ethyl phosphate <=> Thiamin monophosphate + Diphosphate + CO2 (R10712, EC 2.5.1.3). Catalysed by thiamine-phosphate pyrophosphorylase: thiE (NHP21005_01890).
